vancomycin resistance II in an organism or community that the file does not name
Subsystem of akk_GCF_023516715.1 (Zhangjyfree/fast-mic-manuscript), a genome-scale metabolic model of an organism or community that the file does not name. It holds 5 reactions and 4 genes.

- L-Glutamine <-> D-Glutamine in the cytosol. glutamine racemase (EC 5.1.1.10, 5.1.1.1), encoded by NZ_JAMGSI010000001_1_1051 or NZ_JAMGSI010000001_1_1125 or NZ_JAMGSI010000001_1_818 or NZ_JAMGSI010000001_1_991.
- L-Serine <-> D-Serine in the cytosol. serine racemase (EC 5.1.1.10, 5.1.1.1), encoded by NZ_JAMGSI010000001_1_1051 or NZ_JAMGSI010000001_1_1125 or NZ_JAMGSI010000001_1_818 or NZ_JAMGSI010000001_1_991.
- Ornithine <-> D-Ornithine in the cytosol. ornithine racemase (EC 5.1.1.10, 5.1.1.1), encoded by NZ_JAMGSI010000001_1_1051 or NZ_JAMGSI010000001_1_1125 or NZ_JAMGSI010000001_1_818 or NZ_JAMGSI010000001_1_991.
- L-Cysteine <-> D-Cysteine in the cytosol. 2-Amino-3-mercaptopropionic acid racemase (EC 5.1.1.10, 5.1.1.1), encoded by NZ_JAMGSI010000001_1_1051 or NZ_JAMGSI010000001_1_1125 or NZ_JAMGSI010000001_1_818 or NZ_JAMGSI010000001_1_991.
- L-Amino acid <-> D-Amino acid in the cytosol. amino-acid racemase (EC 5.1.1.10, 5.1.1.1), encoded by NZ_JAMGSI010000001_1_1051 or NZ_JAMGSI010000001_1_1125 or NZ_JAMGSI010000001_1_818 or NZ_JAMGSI010000001_1_991.

Genes: NZ_JAMGSI010000001_1_1051, NZ_JAMGSI010000001_1_1125, NZ_JAMGSI010000001_1_818, NZ_JAMGSI010000001_1_991